1382921.3 (emmamglass/PATHGENN): Valine, leucine and isoleucine biosynthesis
Organism: Helicobacter pylori oki112
7 reactions and 1 gene.
The model file names no subsystems; reactions are grouped by the subsystem or pathway that their identifiers have in BiGG, VMH, KEGG or MetaCyc, so a group may be only a fragment of its pathway.
Gene identifiers with a prefix, such as hps:HPSH_01715, appear to be sequence matches in KEGG and can belong to other species.

1. (R)-2,3-Dihydroxy-3-methylbutanoate:NADP+ oxidoreductase (isomerizing), EC 1.1.1.86
   (2S)-2-hydroxy-2-methyl-3-oxobutanoate + NADPH + H+ <=> (2R)-2,3-dihydroxy-3-methylbutanoate + NADP  (cytosol)
   Genes: hps:HPSH_01715

2. (S)-2-Acetolactate methylmutase, EC 1.1.1.86, 5.4.99.3
   (2S)-2-hydroxy-2-methyl-3-oxobutanoate <=> 2-Oxo-3-hydroxyisovalerate  (cytosol)
   Genes: hps:HPSH_01715

3. (R)-2,3-Dihydroxy-3-methylbutanoate:NADP+ oxidoreductase, EC 1.1.1.86
   NADP + 2,3-Dihydroxy-isovalerate <=> NADPH + H+ + 2-Oxo-3-hydroxyisovalerate  (cytosol)
   Genes: hps:HPSH_01715

4. (R)-2,3-Dihydroxy-3-methylpentanoate:NADP+ oxidoreductase, EC 1.1.1.86
   2,3-Dihydroxy-3-methylvalerate + NADP <=> NADPH + H+ + (R)-3-Hydroxy-3-methyl-2-oxopentanoate  (cytosol)
   Genes: hps:HPSH_01715

5. (S)-2-Aceto-2-hydroxybutanoate:NADP+ oxidoreductase (isomerizing), EC 1.1.1.86, 5.4.99.3
   2-Aceto-2-hydroxybutanoate <=> (R)-3-Hydroxy-3-methyl-2-oxopentanoate  (cytosol)
   Genes: hps:HPSH_01715

6. (R)-2,3-Dihydroxy-3-methylpentanoate hydro-lyase, EC 4.2.1.9
   2,3-Dihydroxy-3-methylvalerate => H2O + 3MOP  (cytosol)

7. Pyruvate:2-Oxobutanoate Acetaldehydetransferase (Decarboxylating), EC 2.2.1.6
   Pyruvate + H+ + 2-Oxobutyrate <=> CO2 + 2-Aceto-2-hydroxybutanoate  (cytosol)